Pathway: DNA replication - Staphylococcus pseudintermedius ED99
KEGG pathway sdt03030
Organism: Staphylococcus pseudintermedius ED99 (Prokaryotes > Bacteria > Bacilli > Staphylococcus)
Genes are placed on KEGG's reference pathway by orthology. The organism may not use every step.
Class: Genetic Information Processing > Replication and repair

A complex network of interacting proteins and enzymes is required for DNA replication. Generally, DNA replication follows a multistep enzymatic pathway. At the DNA replication fork, a DNA helicase (DnaB or MCM complex) precedes the DNA synthetic machinery and unwinds the duplex parental DNA in cooperation with the SSB or RPA. On the leading strand, replication occurs continuously in a 5 to 3 direction, whereas on the lagging strand, DNA replication occurs discontinuously by synthesis and joining of short Okazaki fragments. In prokaryotes, the leading strand replication apparatus consists of a DNA polymerase (pol III core), a sliding clamp (beta), and a clamp loader (gamma delta complex). The DNA primase (DnaG) is needed to form RNA primers. Normally, during replication of the lagging-strand DNA template, an RNA primer is removed either by an RNase H or by the 5 to 3 exonuclease activity of DNA pol I, and the DNA ligase joins the Okazaki fragments. In eukaryotes, three DNA polymerases (alpha, delta, and epsilon) have been identified. DNA primase forms a permanent complex with DNA polymerase alpha. PCNA and RFC function as a clamp and a clamp loader. FEN 1 and RNase H1 remove the RNA from the Okazaki fragments and DNA ligase I joins the DNA.

Genes
  SPSE_0858: conserved hypothetical protein [K02342; EC 2.7.7.7]
  dnaE (SPSE_1099): DNA polymerase III subunit alpha [K02337; EC 2.7.7.7]
  polC (SPSE_1516): DNA polymerase III, alpha subunit, Gram-positive type [K03763; EC 2.7.7.7]
  dnaX (SPSE_2337): DNA polymerase III, subunits gamma and tau [K02343; EC 2.7.7.7]
  SPSE_2327: DNA polymerase III delta prime subunit [K02341; EC 2.7.7.7]
  holA (SPSE_1202): DNA polymerase III, delta subunit [K02340; EC 2.7.7.7]
  dnaN (SPSE_0002): DNA polymerase III, beta subunit [K02338; EC 2.7.7.7]
  dnaB (SPSE_0018): replicative DNA helicase [K02314; EC 5.6.2.3]
  dnaG (SPSE_1227): DNA primase [K02316; EC 2.7.7.101]
  SPSE_0730: single-stranded DNA-binding protein family [K03111]
  ssb (SPSE_2467): single-stranded DNA-binding protein [K03111]
  SPSE_1353: RNase HI, putative [K03469; EC 3.1.26.4]
  rnhB (SPSE_1537): ribonuclease HII [K03470; EC 3.1.26.4]
  rnhC (SPSE_1657): ribonuclease HIII [K03471; EC 3.1.26.4]
  polA (SPSE_1110): DNA polymerase I [K02335; EC 2.7.7.7]
  ligA (SPSE_0838): DNA ligase, NAD-dependent [K01972; EC 6.5.1.2]
